Lactobacillus fermentum strain VRI-003 (Tjmoutinho/Lactobacillus): Streptomycin biosynthesis
Organism: Limosilactobacillus fermentum
4 reactions and 5 genes.
The model file names no subsystems; reactions are grouped by the subsystem or pathway that their identifiers have in BiGG, VMH, KEGG or MetaCyc, so a group may be only a fragment of its pathway.

1. dTDPglucose 4,6-hydro-lyase, EC 4.2.1.46
   dTDPglucose => H2O + dTDP-4-oxo-6-deoxy-D-glucose  (cytosol)
   Genes: 1613_._132_._peg_._1526

2. 1D-myo-Inositol 3-phosphate phosphohydrolase, EC 3.1.3.25
   H2O + Inositol 3-phosphate => Phosphate + L-Inositol  (cytosol)
   Genes: 1613_._132_._peg_._615

3. ATP:streptomycin 6-phosphotransferase, EC 2.7.1.72
   ATP + Streptomycin <=> ADP + Streptomycin 6-phosphate  (cytosol)
   Genes: 1613_._132_._peg_._1464 or 1613_._132_._peg_._1707

4. ATP:D-glucose 6-phosphotransferase, EC 2.7.1.1, 2.7.1.2
   ATP + D-Glucose <=> ADP + H+ + D-glucose-6-phosphate  (cytosol)
   Genes: 1613_._132_._peg_._1396

Genes: 1613_._132_._peg_._1526, 1613_._132_._peg_._615, 1613_._132_._peg_._1464, 1613_._132_._peg_._1707, 1613_._132_._peg_._1396